D-Glutamine and D-glutamate metabolism in Treponema pallidum subsp. pallidum SS14
Subsystem of 455434.6 (emmamglass/PATHGENN), a genome-scale metabolic model of Treponema pallidum subsp. pallidum SS14. It holds 3 reactions and 3 genes.
The model file names no subsystems; reactions are grouped by the subsystem or pathway that their identifiers have in BiGG, VMH, KEGG or MetaCyc, so a group may be only a fragment of its pathway.
Gene identifiers with a prefix, such as tpa:TP_0341, appear to be sequence matches in KEGG and can belong to other species.

- L-Alanine + ATP + UDP-MurNAc => UDP-N-acetylmuramoyl-L-alanine + ADP + Phosphate + H+ in the cytosol. UDP-N-acetylmuramate:L-alanine ligase (ADP-forming) (EC 6.3.2.8), encoded by tpa:TP_0341.
- D-Glutamate + UDP-N-acetylmuramoyl-L-alanine + ATP => UDP-N-acetylmuramoyl-L-alanyl-D-glutamate + ADP + Phosphate + H+ in the cytosol. UDP-N-acetylmuramoyl-L-alanine:D-glutamate ligase(ADP-forming) (EC 6.3.2.9), encoded by tpa:TP_0903.
- L-Glutamate <=> D-Glutamate in the cytosol. Glutamate Racemase (EC 5.1.1.3), encoded by tpa:TP_0406.

Genes: tpa:TP_0341, tpa:TP_0903, tpa:TP_0406